m-cresol degradation in an organism or community that the file does not name
Subsystem of NM10 (wtscott31/megasphaera-mjr8396c-gem), a genome-scale metabolic model of an organism or community that the file does not name. It holds 6 reactions and 1 gene.

1. 4-Hydroxybenzaldehyde:NADP+ oxidoreductase, EC 1.2.1.96
   H2O + NADP + p-Hydroxybenzaldehyde <-> 2 H+ + NADPH + 4-Hydroxybenzoate  (cytosol)
   Genes: APHY01000022_1_105

2. p-Methylbenzaldehyde:NADP+ oxidoreductase, EC 1.2.1.28
   H2O + NADP + p-Tolualdehyde <-> 2 H+ + NADPH + Toluate  (cytosol)

3. Benzaldehyde dehydrogenase, EC 1.2.1.28
   H2O + NAD + p-Tolualdehyde <-> 2 H+ + NADH + Toluate  (cytosol)

4. rxn03934, EC 1.2.1.28
   H2O + NADP + o-Tolualdehyde <-> 2 H+ + NADPH + o-Toluate  (cytosol)

5. rxn03935, EC 1.2.1.28
   H2O + NADP + m-Tolualdehyde <-> 2 H+ + NADPH + m-toluate  (cytosol)

6. Benzaldehyde dehydrogenase, EC 1.2.1.28
   H2O + NAD + m-Tolualdehyde <-> 2 H+ + NADH + m-toluate  (cytosol)